De Novo Triacylglycerol Biosynthesis TG(15:0/24:0/18:1(11Z)) (SMP0167777)

Organism: Rattus norvegicus
Category: Metabolite Pathway / Metabolic
Propagated by homology from SMP0017083

Description
A triglyceride (TG, triacylglycerol, TAG, or triacylglyceride) is an ester derived from glycerol and three fatty acids. Triglycerides are the main constituents of body fat in humans and other animals, as well as vegetable fat. They are also present in the blood to enable the bidirectional transference of adipose fat and blood glucose from the liver, and are a major component of human skin oils. (Wikipedia) De novo biosynthesis of triglycerides is also known as the phosphatidic acid pathway, and it is mainly associated with the liver and adipose tissue. All membrane-localized enzymes are coloured dark green in the image. First, dihydroxyacetone phosphate (or glycerone phosphate) from glycolysis is used by the cytosolic enzyme glycerol-3-phosphate dehydrogenase [NAD(+)] to synthesize sn-glycerol 3-phosphate. Second, the mitochondrial outer membrane enzyme glycerol-3-phosphate acyltransferase esterifies an acyl-group to the sn-1 position of sn-glycerol 3-phosphate to form 1-acyl-sn-glycerol 3-phosphate (lysophosphatidic acid or LPA). The next three steps are localized to the endoplasmic reticulum membrane. The enzyme 1-acyl-sn-glycerol-3-phosphate acyltransferase converts LPA into phosphatidic acid (1,2-diacyl-sn-glycerol 3-phosphate) by esterifying an acyl-group to the sn-2 position of the glycerol backbone. Next, magnesium-dependent phosphatidate phosphatase catalyzes the conversion of phosphatidic acid into diacylglycerol. Last, the enzyme diacylglycerol O-acyltransferase synthesizes triacylglycerol from diacylglycerol and a fatty acyl-CoA.

Reactions among these elements
1. Dihydroxyacetone phosphate + NADH => Glycerol 3-phosphate + NAD; catalysed by Glycerol-3-phosphate dehydrogenase [NAD(+)], cytoplasmic
2. Pentadecanoyl-CoA + Glycerol 3-phosphate => Coenzyme A + LysoPA(15:0/0:0); catalysed by Glycerol-3-phosphate acyltransferase (Gpat2), glycerol-3-phosphate acyltransferase
3. LysoPA(15:0/0:0) + Tetracosanoyl-CoA   => Coenzyme A + PA(15:0/24:0); catalysed by 1-Acyl-sn-glycerol-3-phosphate acyltransferase
4. PA(15:0/24:0) + Water => DG(15:0/24:0/0:0) + Phosphate; catalysed by Phosphatidate phosphatase
5. DG(15:0/24:0/0:0) + cis-Vaccenoyl-CoA => TG(15:0/24:0/18:1(11Z)) + Coenzyme A; catalysed by Diacylglycerol O-acyltransferase

Proteins
Glycerol-3-phosphate dehydrogenase [NAD(+)], cytoplasmic (Gpd1, Q5I0F4)

Metabolites
cis-Vaccenoyl-CoA; Coenzyme A; DG(15:0/24:0/0:0); Dihydroxyacetone phosphate; Glycerol 3-phosphate; Hydrogen Ion; LysoPA(15:0/0:0); NAD; NADH; PA(15:0/24:0); Pentadecanoyl-CoA; Phosphate; Tetracosanoyl-CoA  ; TG(15:0/24:0/18:1(11Z)); Water

References
PMID 15057822, PMID 22673903